# Biosynthesis of secondary metabolites - Thermobaculum terrenum (part 1 of 2)
KEGG pathway ttr01110
Organism: Thermobaculum terrenum (Prokaryotes > Bacteria > Chloroflexota > Thermobaculum)
Genes are placed on KEGG's reference pathway by orthology. The organism may not use every step.
Class: Pathway map

Valine/isoleucine biosynthesis, pyruvate => valine / 2-oxobutanoate => isoleucine (module M00019, complete in this genome)
(1) Pyruvate <=> (S)-2-Acetolactate. (S)-2-Acetolactate + CO2 <=> 2 Pyruvate (R00226, EC 2.2.1.6). Catalysed by acetolactate synthase I/II/III large subunit: Tter_0186; acetolactate synthase I/III small subunit: Tter_0187.
(2) (S)-2-Acetolactate <=> 3-Hydroxy-3-methyl-2-oxobutanoic acid (R05071, EC 1.1.1.86). Catalysed by ketol-acid reductoisomerase: Tter_0188.
(3) 3-Hydroxy-3-methyl-2-oxobutanoic acid <=> (R)-2,3-Dihydroxy-3-methylbutanoate. (R)-2,3-Dihydroxy-3-methylbutanoate + NADP+ <=> 3-Hydroxy-3-methyl-2-oxobutanoic acid + NADPH + H+ (R04440, EC 1.1.1.86). Catalysed by ketol-acid reductoisomerase: Tter_0188.
* Alternative to steps 2-3: (S)-2-Acetolactate => (R)-2,3-Dihydroxy-3-methylbutanoate. (R)-2,3-Dihydroxy-3-methylbutanoate + NADP+ <=> (S)-2-Acetolactate + NADPH + H+ (R04439, EC 1.1.1.86). Catalysed by ketol-acid reductoisomerase: Tter_0188.
(4) (R)-2,3-Dihydroxy-3-methylbutanoate <=> 3-Methyl-2-oxobutanoic acid. (R)-2,3-Dihydroxy-3-methylbutanoate <=> 3-Methyl-2-oxobutanoic acid + H2O (R04441, EC 4.2.1.9). Catalysed by dihydroxy-acid dehydratase: Tter_0196.
(5) 3-Methyl-2-oxobutanoic acid <=> L-Valine. L-Valine + 2-Oxoglutarate <=> 3-Methyl-2-oxobutanoic acid + L-Glutamate (R01214, EC 2.6.1.42). Catalysed by branched-chain amino acid aminotransferase: Tter_0191, Tter_0782, Tter_1545, Tter_1720.
(6) New starting compound: 2-Oxobutanoate <=> (S)-2-Aceto-2-hydroxybutanoate. Pyruvate + 2-Oxobutanoate <=> (S)-2-Aceto-2-hydroxybutanoate + CO2 (R08648, EC 2.2.1.6). Catalysed by acetolactate synthase I/II/III large subunit: Tter_0186; acetolactate synthase I/III small subunit: Tter_0187.
(7) (S)-2-Aceto-2-hydroxybutanoate <=> (R)-3-Hydroxy-3-methyl-2-oxopentanoate (R05069, EC 1.1.1.86). Catalysed by ketol-acid reductoisomerase: Tter_0188.
(8) (R)-3-Hydroxy-3-methyl-2-oxopentanoate <=> (R)-2,3-Dihydroxy-3-methylpentanoate. (R)-2,3-Dihydroxy-3-methylpentanoate + NADP+ <=> (R)-3-Hydroxy-3-methyl-2-oxopentanoate + NADPH + H+ (R05068, EC 1.1.1.86). Catalysed by ketol-acid reductoisomerase: Tter_0188.
(9) (R)-2,3-Dihydroxy-3-methylpentanoate <=> (S)-3-Methyl-2-oxopentanoic acid. (R)-2,3-Dihydroxy-3-methylpentanoate <=> (S)-3-Methyl-2-oxopentanoic acid + H2O (R05070, EC 4.2.1.9). Catalysed by dihydroxy-acid dehydratase: Tter_0196.
(10) (S)-3-Methyl-2-oxopentanoic acid <=> L-Isoleucine. L-Isoleucine + 2-Oxoglutarate <=> (S)-3-Methyl-2-oxopentanoic acid + L-Glutamate (R02199, EC 2.6.1.42). Catalysed by branched-chain amino acid aminotransferase: Tter_0191, Tter_0782, Tter_1545, Tter_1720.

C5 isoprenoid biosynthesis, non-mevalonate pathway (module M00096, complete in this genome)
(1) D-Glyceraldehyde 3-phosphate + Pyruvate <=> 1-Deoxy-D-xylulose 5-phosphate. Pyruvate + D-Glyceraldehyde 3-phosphate <=> 1-Deoxy-D-xylulose 5-phosphate + CO2 (R05636, EC 2.2.1.7). Catalysed by 1-deoxy-D-xylulose-5-phosphate synthase: Tter_1852.
(2) 1-Deoxy-D-xylulose 5-phosphate <=> 2-C-Methyl-D-erythritol 4-phosphate. 2-C-Methyl-D-erythritol 4-phosphate + NADP+ <=> 1-Deoxy-D-xylulose 5-phosphate + NADPH + H+ (R05688, EC 1.1.1.267). Catalysed by 1-deoxy-D-xylulose-5-phosphate reductoisomerase: Tter_1704.
(3) 2-C-Methyl-D-erythritol 4-phosphate <=> 4-(Cytidine 5'-diphospho)-2-C-methyl-D-erythritol. 2-C-Methyl-D-erythritol 4-phosphate + CTP <=> 4-(Cytidine 5'-diphospho)-2-C-methyl-D-erythritol + Diphosphate (R05633, EC 2.7.7.60). Catalysed by 2-C-methyl-D-erythritol 4-phosphate cytidylyltransferase: Tter_1560.
(4) 4-(Cytidine 5'-diphospho)-2-C-methyl-D-erythritol <=> 2-Phospho-4-(cytidine 5'-diphospho)-2-C-methyl-D-erythritol. 4-(Cytidine 5'-diphospho)-2-C-methyl-D-erythritol + ATP <=> 2-Phospho-4-(cytidine 5'-diphospho)-2-C-methyl-D-erythritol + ADP (R05634, EC 2.7.1.148). Catalysed by 4-diphosphocytidyl-2-C-methyl-D-erythritol kinase: Tter_1868.
(5) 2-Phospho-4-(cytidine 5'-diphospho)-2-C-methyl-D-erythritol <=> 2-C-Methyl-D-erythritol 2,4-cyclodiphosphate. 2-Phospho-4-(cytidine 5'-diphospho)-2-C-methyl-D-erythritol <=> 2-C-Methyl-D-erythritol 2,4-cyclodiphosphate + CMP (R05637, EC 4.6.1.12). Catalysed by 2-C-methyl-D-erythritol 2,4-cyclodiphosphate synthase: Tter_1559.
(6) 2-C-Methyl-D-erythritol 2,4-cyclodiphosphate <=> 1-Hydroxy-2-methyl-2-butenyl 4-diphosphate. 2-C-Methyl-D-erythritol 2,4-cyclodiphosphate + 2 Reduced ferredoxin <=> 1-Hydroxy-2-methyl-2-butenyl 4-diphosphate + H2O + 2 Oxidized ferredoxin (R08689, EC 1.17.7.1). Catalysed by (E)-4-hydroxy-3-methylbut-2-enyl-diphosphate synthase: Tter_0027. Alternatively: 1-Hydroxy-2-methyl-2-butenyl 4-diphosphate + H2O + Oxidized flavodoxin <=> 2-C-Methyl-D-erythritol 2,4-cyclodiphosphate + Reduced flavodoxin (R10859, EC 1.17.7.3). Catalysed by (E)-4-hydroxy-3-methylbut-2-enyl-diphosphate synthase: Tter_0027.
(7) 1-Hydroxy-2-methyl-2-butenyl 4-diphosphate <=> Isopentenyl diphosphate. 1-Hydroxy-2-methyl-2-butenyl 4-diphosphate + 2 Reduced ferredoxin + 2 H+ <=> Isopentenyl diphosphate + 2 Oxidized ferredoxin + H2O (R05884, EC 1.17.7.4). Catalysed by 4-hydroxy-3-methylbut-2-en-1-yl diphosphate reductase: Tter_0639.
(8) Isopentenyl diphosphate <=> Dimethylallyl diphosphate (R01123, EC 5.3.3.2). Catalysed by isopentenyl-diphosphate Delta-isomerase: Tter_2044.

Tryptophan biosynthesis, chorismate => tryptophan (module M00023, complete in this genome)
(1) Chorismate <=> Anthranilate. Chorismate + Ammonia <=> Anthranilate + Pyruvate + H2O (R00985, EC 4.1.3.27). Catalysed by anthranilate synthase component I: Tter_1255; anthranilate synthase component II: Tter_1254. Alternatively: Chorismate + L-Glutamine <=> Anthranilate + Pyruvate + L-Glutamate (R00986, EC 4.1.3.27). Catalysed by anthranilate synthase component I: Tter_1255; anthranilate synthase component II: Tter_1254.
(2) Anthranilate <=> N-(5-Phospho-D-ribosyl)anthranilate. N-(5-Phospho-D-ribosyl)anthranilate + Diphosphate <=> Anthranilate + 5-Phospho-alpha-D-ribose 1-diphosphate (R01073, EC 2.4.2.18). Catalysed by anthranilate phosphoribosyltransferase: Tter_1253.
(3) N-(5-Phospho-D-ribosyl)anthranilate <=> 1-(2-Carboxyphenylamino)-1-deoxy-D-ribulose 5-phosphate (R03509, EC 5.3.1.24). Catalysed by phosphoribosylanthranilate isomerase: Tter_1250.
(4) 1-(2-Carboxyphenylamino)-1-deoxy-D-ribulose 5-phosphate <=> Indoleglycerol phosphate. 1-(2-Carboxyphenylamino)-1-deoxy-D-ribulose 5-phosphate <=> Indoleglycerol phosphate + CO2 + H2O (R03508, EC 4.1.1.48). Catalysed by indole-3-glycerol phosphate synthase: Tter_1251.
(5) Indoleglycerol phosphate <=> L-Tryptophan. L-Serine + Indoleglycerol phosphate <=> L-Tryptophan + D-Glyceraldehyde 3-phosphate + H2O (R02722, EC 4.2.1.20). Catalysed by tryptophan synthase alpha chain: Tter_1248; tryptophan synthase beta chain: Tter_1249.

Threonine biosynthesis, aspartate => homoserine => threonine (module M00018, complete in this genome)
(1) L-Aspartate <=> 4-Phospho-L-aspartate. ATP + L-Aspartate <=> ADP + 4-Phospho-L-aspartate (R00480, EC 2.7.2.4). Catalysed by aspartate kinase: Tter_0843.
(2) 4-Phospho-L-aspartate <=> L-Aspartate 4-semialdehyde. L-Aspartate 4-semialdehyde + Orthophosphate + NADP+ <=> 4-Phospho-L-aspartate + NADPH + H+ (R02291, EC 1.2.1.11). Catalysed by aspartate-semialdehyde dehydrogenase: Tter_0845.
(3) L-Aspartate 4-semialdehyde <=> L-Homoserine. L-Homoserine + NAD+ <=> L-Aspartate 4-semialdehyde + NADH + H+ (R01773, EC 1.1.1.3). Catalysed by homoserine dehydrogenase: Tter_0844. Alternatively: L-Homoserine + NADP+ <=> L-Aspartate 4-semialdehyde + NADPH + H+ (R01775, EC 1.1.1.3). Catalysed by homoserine dehydrogenase: Tter_0844.
(4) L-Homoserine <=> O-Phospho-L-homoserine. ATP + L-Homoserine <=> ADP + O-Phospho-L-homoserine (R01771, EC 2.7.1.39). Catalysed by homoserine kinase: Tter_0118.
(5) O-Phospho-L-homoserine <=> L-Threonine. O-Phospho-L-homoserine + H2O <=> L-Threonine + Orthophosphate (R01466, EC 4.2.3.1). Catalysed by threonine synthase: Tter_0119.

Leucine biosynthesis, 2-oxoisovalerate => 2-oxoisocaproate (module M00432, complete in this genome)
(1) 3-Methyl-2-oxobutanoic acid + Acetyl-CoA <=> alpha-Isopropylmalate. alpha-Isopropylmalate + CoA <=> Acetyl-CoA + 3-Methyl-2-oxobutanoic acid + H2O (R01213, EC 2.3.3.13). Catalysed by 2-isopropylmalate synthase: Tter_0190, Tter_0193.
(2) alpha-Isopropylmalate <=> (2R,3S)-3-Isopropylmalate. alpha-Isopropylmalate <=> 2-Isopropylmaleate + H2O (R03968, EC 4.2.1.33). Catalysed by 3-isopropylmalate/(R)-2-methylmalate dehydratase large subunit: Tter_0194, Tter_2762; 3-isopropylmalate/(R)-2-methylmalate dehydratase small subunit: Tter_0195, Tter_2763. Then: (2R,3S)-3-Isopropylmalate <=> 2-Isopropylmaleate + H2O (R04001, EC 4.2.1.33). Catalysed by 3-isopropylmalate/(R)-2-methylmalate dehydratase large subunit: Tter_0194, Tter_2762; 3-isopropylmalate/(R)-2-methylmalate dehydratase small subunit: Tter_0195, Tter_2763.
(3) (2R,3S)-3-Isopropylmalate => 4-Methyl-2-oxopentanoate. (2R,3S)-3-Isopropylmalate + NAD+ <=> (2S)-2-Isopropyl-3-oxosuccinate + NADH + H+ (R04426, EC 1.1.1.85). Catalysed by 3-isopropylmalate dehydrogenase: Tter_0192. Then: 4-Methyl-2-oxopentanoate + CO2 <=> (2S)-2-Isopropyl-3-oxosuccinate (R01652). Non-enzymatic.

C10-C20 isoprenoid biosynthesis, bacteria (module M00364, complete in this genome)
(1) Dimethylallyl diphosphate + Isopentenyl diphosphate <=> Geranyl diphosphate. Dimethylallyl diphosphate + Isopentenyl diphosphate <=> Diphosphate + Geranyl diphosphate (R01658, EC 2.5.1.1). Catalysed by geranylgeranyl diphosphate synthase, type I: Tter_1465.
(2) Geranyl diphosphate + Isopentenyl diphosphate <=> trans,trans-Farnesyl diphosphate. Geranyl diphosphate + Isopentenyl diphosphate <=> Diphosphate + trans,trans-Farnesyl diphosphate (R02003, EC 2.5.1.10). Catalysed by geranylgeranyl diphosphate synthase, type I: Tter_1465.
(3) trans,trans-Farnesyl diphosphate + Isopentenyl diphosphate <=> Geranylgeranyl diphosphate. trans,trans-Farnesyl diphosphate + Isopentenyl diphosphate <=> Diphosphate + Geranylgeranyl diphosphate (R02061, EC 2.5.1.29). Catalysed by geranylgeranyl diphosphate synthase, type I: Tter_1465.

Histidine biosynthesis, PRPP => histidine (module M00026, partly present)
(1) 5-Phospho-alpha-D-ribose 1-diphosphate <=> 1-(5-Phospho-D-ribosyl)-ATP. 1-(5-Phospho-D-ribosyl)-ATP + Diphosphate <=> ATP + 5-Phospho-alpha-D-ribose 1-diphosphate (R01071, EC 2.4.2.17). Catalysed by ATP phosphoribosyltransferase: Tter_0658.
(2) 1-(5-Phospho-D-ribosyl)-ATP <=> Phosphoribosyl-AMP. Reaction R04035. No gene is listed for this step.
(3) Phosphoribosyl-AMP <=> 5-(5-Phospho-D-ribosylaminoformimino)-1-(5-phosphoribosyl)-imidazole-4-carboxamide. Phosphoribosyl-AMP + H2O <=> 5-(5-Phospho-D-ribosylaminoformimino)-1-(5-phosphoribosyl)-imidazole-4-carboxamide (R04037, EC 3.5.4.19). Catalysed by phosphoribosyl-AMP cyclohydrolase: Tter_0665.
(4) 5-(5-Phospho-D-ribosylaminoformimino)-1-(5-phosphoribosyl)-imidazole-4-carboxamide <=> N-(5'-Phospho-D-1'-ribulosylformimino)-5-amino-1-(5''-phospho-D-ribosyl)-4-imidazolecarboxamide (R04640, EC 5.3.1.16). Catalysed by phosphoribosylformimino-5-aminoimidazole carboxamide ribotide isomerase: Tter_0663.
(5) N-(5'-Phospho-D-1'-ribulosylformimino)-5-amino-1-(5''-phospho-D-ribosyl)-4-imidazolecarboxamide <=> D-erythro-1-(Imidazol-4-yl)glycerol 3-phosphate. N-(5'-Phospho-D-1'-ribulosylformimino)-5-amino-1-(5''-phospho-D-ribosyl)-4-imidazolecarboxamide + L-Glutamine <=> D-erythro-1-(Imidazol-4-yl)glycerol 3-phosphate + 1-(5'-Phosphoribosyl)-5-amino-4-imidazolecarboxamide + L-Glutamate (R04558, EC 4.3.2.10). Catalysed by imidazole glycerol-phosphate synthase subunit HisF: Tter_0664; imidazole glycerol-phosphate synthase subunit HisH: Tter_0662.
(6) D-erythro-1-(Imidazol-4-yl)glycerol 3-phosphate <=> 3-(Imidazol-4-yl)-2-oxopropyl phosphate. D-erythro-1-(Imidazol-4-yl)glycerol 3-phosphate <=> 3-(Imidazol-4-yl)-2-oxopropyl phosphate + H2O (R03457, EC 4.2.1.19). Catalysed by imidazoleglycerol-phosphate dehydratase: Tter_0661.
(7) 3-(Imidazol-4-yl)-2-oxopropyl phosphate <=> L-Histidinol phosphate. L-Histidinol phosphate + 2-Oxoglutarate <=> 3-(Imidazol-4-yl)-2-oxopropyl phosphate + L-Glutamate (R03243, EC 2.6.1.9). Catalysed by histidinol-phosphate aminotransferase: Tter_0660, Tter_0772.
(8) L-Histidinol phosphate <=> L-Histidinol. L-Histidinol phosphate + H2O <=> L-Histidinol + Orthophosphate (R03013, EC 3.1.3.15). Catalysed by histidinol-phosphatase (PHP family): Tter_1489.
(9) L-Histidinol <=> L-Histidinal. L-Histidinol + NAD+ <=> L-Histidinal + NADH + H+ (R03012, EC 1.1.1.23). Catalysed by histidinol dehydrogenase: Tter_0659.
(10) L-Histidinal <=> L-Histidine. L-Histidinal + H2O + NAD+ <=> L-Histidine + NADH + H+ (R01163, EC 1.1.1.23). Catalysed by histidinol dehydrogenase: Tter_0659.

Heme biosynthesis, plants and bacteria, glutamate => heme (module M00121, partly present)
(1) L-Glutamate <=> L-Glutamyl-tRNA(Glu). tRNA(Glu) + L-Glutamate + ATP <=> L-Glutamyl-tRNA(Glu) + Diphosphate + AMP (R05578, EC 6.1.1.17). Catalysed by glutamyl-tRNA synthetase: Tter_0077.
(2) L-Glutamyl-tRNA(Glu) <=> (S)-4-Amino-5-oxopentanoate. L-Glutamyl-tRNA(Glu) + NADPH + H+ <=> (S)-4-Amino-5-oxopentanoate + tRNA(Glu) + NADP+ (R04109, EC 1.2.1.70). Catalysed by glutamyl-tRNA reductase: Tter_0286.
(3) (S)-4-Amino-5-oxopentanoate <=> 5-Aminolevulinate. 5-Aminolevulinate <=> (S)-4-Amino-5-oxopentanoate (R02272, EC 5.4.3.8). Catalysed by glutamate-1-semialdehyde 2,1-aminomutase: Tter_0285, Tter_0352, Tter_1965.
(4) 5-Aminolevulinate <=> Porphobilinogen. 2 5-Aminolevulinate <=> Porphobilinogen + 2 H2O (R00036, EC 4.2.1.24). Catalysed by porphobilinogen synthase: Tter_1340.
(5) Porphobilinogen <=> Hydroxymethylbilane. 4 Porphobilinogen + H2O <=> Hydroxymethylbilane + 4 Ammonia (R00084, EC 2.5.1.61). Catalysed by hydroxymethylbilane synthase: Tter_1342.
(6) Hydroxymethylbilane <=> Uroporphyrinogen III. Hydroxymethylbilane <=> Uroporphyrinogen III + H2O (R03165, EC 4.2.1.75). Catalysed by uroporphyrinogen-III synthase: Tter_1341.
(7) Uroporphyrinogen III <=> Coproporphyrinogen III. Uroporphyrinogen III <=> Coproporphyrinogen III + 4 CO2 (R03197, EC 4.1.1.37). Catalysed by uroporphyrinogen decarboxylase: Tter_2590.
(8) Coproporphyrinogen III <=> Protoporphyrinogen IX. Reaction R03220 or R06895. No gene is listed for this step.
(9) Protoporphyrinogen IX <=> Protoporphyrin. Protoporphyrinogen IX + 3 Quinone <=> Protoporphyrin + 3 Hydroquinone (R09489, EC 1.3.5.3). Catalysed by menaquinone-dependent protoporphyrinogen oxidase: Tter_2554, Tter_2562.
(10) Protoporphyrin <=> Heme. Protoporphyrin + Fe2+ <=> Heme + 2 H+ (R00310, EC 4.98.1.1). Catalysed by protoporphyrin/coproporphyrin ferrochelatase: Tter_2591.

Riboflavin biosynthesis, plants and bacteria, GTP => riboflavin/FMN/FAD (module M00125, partly present)
(1) GTP <=> 2,5-Diamino-6-(5-phospho-D-ribosylamino)pyrimidin-4(3H)-one. GTP + 4 H2O <=> Formate + 2,5-Diamino-6-(5-phospho-D-ribosylamino)pyrimidin-4(3H)-one + 2 Orthophosphate (R00425, EC 3.5.4.25). Catalysed by 3,4-dihydroxy 2-butanone 4-phosphate synthase / GTP cyclohydrolase II: Tter_2767.
(2) 2,5-Diamino-6-(5-phospho-D-ribosylamino)pyrimidin-4(3H)-one <=> 5-Amino-6-(5'-phosphoribosylamino)uracil. 2,5-Diamino-6-(5-phospho-D-ribosylamino)pyrimidin-4(3H)-one + H2O <=> 5-Amino-6-(5'-phosphoribosylamino)uracil + Ammonia (R03459, EC 3.5.4.26). Catalysed by diaminohydroxyphosphoribosylaminopyrimidine deaminase / 5-amino-6-(5-phosphoribosylamino)uracil reductase: Tter_2620.
(3) 5-Amino-6-(5'-phosphoribosylamino)uracil <=> 5-Amino-6-(5'-phospho-D-ribitylamino)uracil. 5-Amino-6-(5'-phospho-D-ribitylamino)uracil + NADP+ <=> 5-Amino-6-(5'-phosphoribosylamino)uracil + NADPH + H+ (R03458, EC 1.1.1.193). Catalysed by diaminohydroxyphosphoribosylaminopyrimidine deaminase / 5-amino-6-(5-phosphoribosylamino)uracil reductase: Tter_2620.
(4) 5-Amino-6-(5'-phospho-D-ribitylamino)uracil <=> 5-Amino-6-(1-D-ribitylamino)uracil. Reaction R07280. No gene is listed for this step.
(5) New starting compound: D-Ribulose 5-phosphate <=> L-3,4-Dihydroxybutan-2-one 4-phosphate. D-Ribulose 5-phosphate <=> L-3,4-Dihydroxybutan-2-one 4-phosphate + Formate (R07281, EC 4.1.99.12). Catalysed by 3,4-dihydroxy 2-butanone 4-phosphate synthase / GTP cyclohydrolase II: Tter_2767.
(6) 5-Amino-6-(1-D-ribitylamino)uracil + L-3,4-Dihydroxybutan-2-one 4-phosphate <=> 6,7-Dimethyl-8-(D-ribityl)lumazine. 5-Amino-6-(1-D-ribitylamino)uracil + L-3,4-Dihydroxybutan-2-one 4-phosphate <=> 6,7-Dimethyl-8-(D-ribityl)lumazine + 2 H2O + Orthophosphate (R04457, EC 2.5.1.78). Catalysed by 6,7-dimethyl-8-ribityllumazine synthase: Tter_2768.
(7) 6,7-Dimethyl-8-(D-ribityl)lumazine <=> Riboflavin. 2 6,7-Dimethyl-8-(D-ribityl)lumazine <=> Riboflavin + 5-Amino-6-(1-D-ribitylamino)uracil (R00066, EC 2.5.1.9). Catalysed by riboflavin synthase: Tter_2766.
(8) Riboflavin <=> FMN. ATP + Riboflavin <=> ADP + FMN (R00549, EC 2.7.1.26). Catalysed by riboflavin kinase / FMN adenylyltransferase: Tter_0907.
(9) FMN <=> FAD. ATP + FMN <=> Diphosphate + FAD (R00161, EC 2.7.7.2). Catalysed by riboflavin kinase / FMN adenylyltransferase: Tter_0907.

Menaquinone biosynthesis, chorismate (+ polyprenyl-PP) => menaquinol (module M00116, partly present)
(1) Chorismate <=> Isochorismate. Reaction R01717. No gene is listed for this step.
(2) Isochorismate <=> 2-Succinyl-5-enolpyruvyl-6-hydroxy-3-cyclohexene-1-carboxylate. Isochorismate + 2-Oxoglutarate <=> 2-Succinyl-5-enolpyruvyl-6-hydroxy-3-cyclohexene-1-carboxylate + CO2 (R08165, EC 2.2.1.9). Catalysed by 2-succinyl-5-enolpyruvyl-6-hydroxy-3-cyclohexene-1-carboxylate synthase: Tter_1233.
(3) 2-Succinyl-5-enolpyruvyl-6-hydroxy-3-cyclohexene-1-carboxylate <=> (1R,6R)-6-Hydroxy-2-succinylcyclohexa-2,4-diene-1-carboxylate. 2-Succinyl-5-enolpyruvyl-6-hydroxy-3-cyclohexene-1-carboxylate <=> (1R,6R)-6-Hydroxy-2-succinylcyclohexa-2,4-diene-1-carboxylate + Pyruvate (R08166, EC 4.2.99.20). Catalysed by 2-succinyl-6-hydroxy-2,4-cyclohexadiene-1-carboxylate synthase: Tter_1232.
(4) (1R,6R)-6-Hydroxy-2-succinylcyclohexa-2,4-diene-1-carboxylate <=> 2-Succinylbenzoate. 2-Succinylbenzoate + H2O <=> (1R,6R)-6-Hydroxy-2-succinylcyclohexa-2,4-diene-1-carboxylate (R04031, EC 4.2.1.113). Catalysed by o-succinylbenzoate synthase: Tter_0823.
(5) 2-Succinylbenzoate <=> 2-Succinylbenzoyl-CoA. ATP + 2-Succinylbenzoate + CoA <=> AMP + Diphosphate + 2-Succinylbenzoyl-CoA (R04030, EC 6.2.1.26). Catalysed by o-succinylbenzoate---CoA ligase: Tter_1229.
(6) 2-Succinylbenzoyl-CoA <=> 1,4-Dihydroxy-2-naphthoyl-CoA. 2-Succinylbenzoyl-CoA <=> 1,4-Dihydroxy-2-naphthoyl-CoA + H2O (R07263, EC 4.1.3.36). Catalysed by naphthoate synthase: Tter_1231.
(7) 1,4-Dihydroxy-2-naphthoyl-CoA <=> 1,4-Dihydroxy-2-naphthoate. Reaction R07262. No gene is listed for this step.
(8) 1,4-Dihydroxy-2-naphthoate + all-trans-Polyprenyl diphosphate <=> Demethylmenaquinol. all-trans-Polyprenyl diphosphate + 1,4-Dihydroxy-2-naphthoate <=> Demethylmenaquinol + Diphosphate + CO2 (R10757, EC 2.5.1.74). Catalysed by 1,4-dihydroxy-2-naphthoate polyprenyltransferase: Tter_1230.
(9) Demethylmenaquinol <=> Menaquinol. Demethylmenaquinol + S-Adenosyl-L-methionine <=> Menaquinol + S-Adenosyl-L-homocysteine (R09736, EC 2.1.1.163). Catalysed by demethylmenaquinone methyltransferase / 2-methoxy-6-polyprenyl-1,4-benzoquinol methylase: Tter_0503.

Siroheme biosynthesis, glutamyl-tRNA => siroheme (module M00846, partly present)
(1) L-Glutamyl-tRNA(Glu) <=> (S)-4-Amino-5-oxopentanoate. Reaction R04109 (Tter_0286), as in step 2 of module M00121.
(2) (S)-4-Amino-5-oxopentanoate <=> 5-Aminolevulinate. Reaction R02272 (Tter_0285, Tter_0352, Tter_1965), as in step 3 of module M00121.
(3) 5-Aminolevulinate <=> Porphobilinogen. Reaction R00036 (Tter_1340), as in step 4 of module M00121.
(4) Porphobilinogen <=> Hydroxymethylbilane. Reaction R00084 (Tter_1342), as in step 5 of module M00121.
(5) Hydroxymethylbilane <=> Uroporphyrinogen III. Reaction R03165 (Tter_1341), as in step 6 of module M00121.
(6) Uroporphyrinogen III <=> Precorrin 2. 2 S-Adenosyl-L-methionine + Uroporphyrinogen III <=> 2 S-Adenosyl-L-homocysteine + Precorrin 2 (R03194, EC 2.1.1.107). Catalysed by uroporphyrin-III C-methyltransferase: Tter_0581.
(7) Precorrin 2 <=> Sirohydrochlorin. Precorrin 2 + NAD+ <=> Sirohydrochlorin + NADH + H+ (R03947, EC 1.3.1.76). Catalysed by precorrin-2 dehydrogenase: Tter_0580.
(8) Sirohydrochlorin <=> Siroheme. Reaction R02864. No gene is listed for this step.

Shikimate pathway, phosphoenolpyruvate + erythrose-4P => chorismate (module M00022, partly present)
(1) Phosphoenolpyruvate + D-Erythrose 4-phosphate <=> 2-Dehydro-3-deoxy-D-arabino-heptonate 7-phosphate. Phosphoenolpyruvate + D-Erythrose 4-phosphate + H2O <=> 2-Dehydro-3-deoxy-D-arabino-heptonate 7-phosphate + Orthophosphate (R01826, EC 2.5.1.54). Catalysed by 3-deoxy-7-phosphoheptulonate synthase: Tter_1247, Tter_2065.
(2) 2-Dehydro-3-deoxy-D-arabino-heptonate 7-phosphate <=> 3-Dehydroquinate. 2-Dehydro-3-deoxy-D-arabino-heptonate 7-phosphate <=> 3-Dehydroquinate + Orthophosphate (R03083, EC 4.2.3.4). Catalysed by 3-dehydroquinate synthase: Tter_1241.
(3) 3-Dehydroquinate <=> 3-Dehydroshikimate. 3-Dehydroquinate <=> 3-Dehydroshikimate + H2O (R03084, EC 4.2.1.10). Catalysed by 3-dehydroquinate dehydratase II: Tter_1242.
(4) 3-Dehydroshikimate <=> Shikimate. Reaction R02413. No gene is listed for this step.
(5) Shikimate <=> Shikimate 3-phosphate. ATP + Shikimate <=> ADP + Shikimate 3-phosphate (R02412, EC 2.7.1.71). Catalysed by shikimate kinase: Tter_0165.
(6) Shikimate 3-phosphate <=> 5-O-(1-Carboxyvinyl)-3-phosphoshikimate. Phosphoenolpyruvate + Shikimate 3-phosphate <=> Orthophosphate + 5-O-(1-Carboxyvinyl)-3-phosphoshikimate (R03460, EC 2.5.1.19). Catalysed by 3-phosphoshikimate 1-carboxyvinyltransferase: Tter_0107.
(7) 5-O-(1-Carboxyvinyl)-3-phosphoshikimate <=> Chorismate. 5-O-(1-Carboxyvinyl)-3-phosphoshikimate <=> Chorismate + Orthophosphate (R01714, EC 4.2.3.5). Catalysed by chorismate synthase: Tter_0109.

Pantothenate biosynthesis, valine/L-aspartate => pantothenate (module M00119, partly present)
(1) L-Valine <=> 3-Methyl-2-oxobutanoic acid. Reaction R01214 (Tter_0191, Tter_0782, Tter_1545, Tter_1720), as in step 5 of module M00019.
(2) 3-Methyl-2-oxobutanoic acid <=> 2-Dehydropantoate. 5,10-Methylenetetrahydrofolate + 3-Methyl-2-oxobutanoic acid + H2O <=> Tetrahydrofolate + 2-Dehydropantoate (R01226, EC 2.1.2.11). Catalysed by 3-methyl-2-oxobutanoate hydroxymethyltransferase: Tter_1402.
(3) 2-Dehydropantoate <=> (R)-Pantoate. Reaction R02472. No gene is listed for this step.
(4) New starting compound: L-Aspartate <=> beta-Alanine. L-Aspartate <=> beta-Alanine + CO2 (R00489, EC 4.1.1.11). Catalysed by aspartate 1-decarboxylase: Tter_2220.
(5) (R)-Pantoate + beta-Alanine <=> Pantothenate. ATP + (R)-Pantoate + beta-Alanine <=> AMP + Diphosphate + Pantothenate (R02473, EC 6.3.2.1). Catalysed by pantoate--beta-alanine ligase: Tter_1266.

Ornithine-ammonia cycle (module M00978, partly present)
(1) Ammonia <=> L-Glutamine. ATP + L-Glutamate + Ammonia <=> ADP + Orthophosphate + L-Glutamine (R00253, EC 6.3.1.2). Catalysed by glutamine synthetase: Tter_1389, Tter_1390.
(2) L-Glutamine <=> Carbamoyl phosphate. 2 ATP + L-Glutamine + HCO3- + H2O <=> 2 ADP + Orthophosphate + L-Glutamate + Carbamoyl phosphate (R00575, EC 6.3.5.5). Catalysed by carbamoyl-phosphate synthase large subunit: Tter_1370; carbamoyl-phosphate synthase small subunit: Tter_1371.
(3) Carbamoyl phosphate <=> L-Citrulline. Reaction R01398. No gene is listed for this step.
(4) L-Citrulline <=> N-(L-Arginino)succinate. ATP + L-Citrulline + L-Aspartate <=> AMP + Diphosphate + N-(L-Arginino)succinate (R01954, EC 6.3.4.5). Catalysed by argininosuccinate synthase: Tter_0313, Tter_0324.
(5) N-(L-Arginino)succinate <=> L-Arginine. N-(L-Arginino)succinate <=> Fumarate + L-Arginine (R01086, EC 4.3.2.1). Catalysed by argininosuccinate lyase: Tter_0314.
(6) L-Arginine <=> CO2 + Ammonia. Reaction R13308. No gene is listed for this step.

Phenylalanine biosynthesis, chorismate => phenylpyruvate => phenylalanine (module M00024, partly present)
(1) Chorismate <=> Prephenate (R01715, EC 5.4.99.5). Catalysed by chorismate mutase: Tter_1243.
(2) Prephenate <=> Phenylpyruvate. Prephenate <=> Phenylpyruvate + H2O + CO2 (R01373, EC 4.2.1.51). Catalysed by prephenate dehydratase: Tter_0877.
(3) Phenylpyruvate <=> L-Phenylalanine. L-Phenylalanine + 2-Oxoglutarate <=> Phenylpyruvate + L-Glutamate (R00694, EC 2.6.1.1, 2.6.1.9). Catalysed by aspartate aminotransferase: Tter_0256; histidinol-phosphate aminotransferase: Tter_0660, Tter_0772.

Further reactions
* Geranylgeranyl diphosphate <=> Prephytoene diphosphate. 2 Geranylgeranyl diphosphate <=> Diphosphate + Prephytoene diphosphate (R02065, EC 2.5.1.32). Catalysed by 15-cis-phytoene synthase: Tter_2046.
* Prephytoene diphosphate <=> 15-cis-Phytoene. Prephytoene diphosphate <=> Diphosphate + 15-cis-Phytoene (R04218, EC 2.5.1.32). Catalysed by 15-cis-phytoene synthase: Tter_2046.
* Acetyl-CoA <=> Acetoacetyl-CoA. 2 Acetyl-CoA <=> CoA + Acetoacetyl-CoA (R00238, EC 2.3.1.9). Catalysed by acetyl-CoA C-acetyltransferase: Tter_0363.
* (R)-Mevalonate <=> (R)-5-Phosphomevalonate. ATP + (R)-Mevalonate <=> ADP + (R)-5-Phosphomevalonate (R02245, EC 2.7.1.36). Catalysed by mevalonate kinase: Tter_2002.
* Glycolate + Oxygen <=> Glyoxylate + Hydrogen peroxide (R00475, EC 1.1.3.15). Catalysed by glycolate dehydrogenase FAD-linked subunit: Tter_0160, Tter_0409; glycolate dehydrogenase FAD-binding subunit: Tter_0161; glycolate dehydrogenase iron-sulfur subunit: Tter_0162, Tter_0568.
* Glyoxylate + L-Glutamate <=> 2-Oxoglutarate + Glycine. Glycine + 2-Oxoglutarate <=> Glyoxylate + L-Glutamate (R00372, EC 2.6.1.44). Catalysed by alanine-glyoxylate transaminase / serine-glyoxylate transaminase / serine-pyruvate transaminase: Tter_0163.
* Glycine <=> L-Serine. 5,10-Methylenetetrahydrofolate + Glycine + H2O <=> Tetrahydrofolate + L-Serine (R00945, EC 2.1.2.1). Catalysed by glycine hydroxymethyltransferase: Tter_0031.
* L-Serine + Glyoxylate <=> Hydroxypyruvate + Glycine (R00588, EC 2.6.1.45). Catalysed by alanine-glyoxylate transaminase / serine-glyoxylate transaminase / serine-pyruvate transaminase: Tter_0163.
* Hydroxypyruvate <=> D-Glycerate. D-Glycerate + NAD+ <=> Hydroxypyruvate + NADH + H+ (R01388, EC 1.1.1.26). Catalysed by glyoxylate reductase: Tter_0350.
* Glycine <=> Ammonia. Glycine + Tetrahydrofolate + NAD+ <=> 5,10-Methylenetetrahydrofolate + Ammonia + CO2 + NADH + H+ (R01221, EC 1.4.1.27). Catalysed by glycine cleavage system P protein (glycine dehydrogenase) subunit 1: Tter_0133; glycine cleavage system P protein (glycine dehydrogenase) subunit 2: Tter_1357; dihydrolipoyl dehydrogenase: Tter_1451; glycine cleavage system T protein (aminomethyltransferase): Tter_1496; glycine cleavage system H protein: Tter_1497.
* 2-Methoxy-6-all-trans-polyprenyl-1,4-benzoquinol <=> 5-Methoxy-2-methyl-3-(all-trans-polyprenyl)benzene-1,4-diol. S-Adenosyl-L-methionine + 2-Methoxy-6-all-trans-polyprenyl-1,4-benzoquinol <=> S-Adenosyl-L-homocysteine + 5-Methoxy-2-methyl-3-(all-trans-polyprenyl)benzene-1,4-diol (R09737, EC 2.1.1.201). Catalysed by demethylmenaquinone methyltransferase / 2-methoxy-6-polyprenyl-1,4-benzoquinol methylase: Tter_0503.
* D-Fructose 6-phosphate <=> D-Mannose 6-phosphate. D-Mannose 6-phosphate <=> D-Fructose 6-phosphate (R00772, EC 5.3.1.8). Catalysed by mannose-6-phosphate isomerase: Tter_0465.
* D-Mannose 1-phosphate <=> GDP-mannose. GTP + D-Mannose 1-phosphate <=> Diphosphate + GDP-mannose (R00885, EC 2.7.7.13). Catalysed by mannose-1-phosphate guanylyltransferase: Tter_0486.
* GDP-mannose <=> GDP-L-galactose (R00889, EC 5.1.3.18). Catalysed by GDP-D-mannose 3', 5'-epimerase: Tter_1172.
* L-Galactose <=> L-Galactono-1,4-lactone. L-Galactose + NAD+ <=> L-Galactono-1,4-lactone + NADH + H+ (R07675, EC 1.1.1.122). Catalysed by D-threo-aldose 1-dehydrogenase: Tter_0272.
* Anthraniloyl-CoA <=> 2-Methylquinolin-4-ol. Anthraniloyl-CoA + 2 Malonyl-CoA <=> 2-Methylquinolin-4-ol + 3 CO2 + 3 CoA (R12049, EC 2.3.1.-). Catalysed by acyl carrier protein: Tter_1641.
* Indoleglycerol phosphate <=> Indole. Indoleglycerol phosphate <=> Indole + D-Glyceraldehyde 3-phosphate (R02340, EC 4.2.1.20). Catalysed by tryptophan synthase alpha chain: Tter_1248; tryptophan synthase beta chain: Tter_1249.
* L-Methionine <=> S-Adenosyl-L-methionine. Orthophosphate + Diphosphate + S-Adenosyl-L-methionine <=> ATP + L-Methionine + H2O (R00177, EC 2.5.1.6). Catalysed by S-adenosylmethionine synthetase: Tter_1186.
* meso-2,6-Diaminoheptanedioate <=> L-Lysine. meso-2,6-Diaminoheptanedioate <=> L-Lysine + CO2 (R00451, EC 4.1.1.20). Catalysed by diaminopimelate decarboxylase: Tter_0834.
* Acetyl-CoA + Oxaloacetate <=> Citrate. Citrate + CoA <=> Acetyl-CoA + H2O + Oxaloacetate (R00351, EC 2.3.3.1). Catalysed by citrate synthase: Tter_1189.
* Citrate <=> cis-Aconitate. Citrate <=> cis-Aconitate + H2O (R01325, EC 4.2.1.3). Catalysed by aconitate hydratase A / 2-methylisocitrate dehydratase: Tter_1224.
* cis-Aconitate <=> Isocitrate. Isocitrate <=> cis-Aconitate + H2O (R01900, EC 4.2.1.3). Catalysed by aconitate hydratase A / 2-methylisocitrate dehydratase: Tter_1224.
* Amylose <=> Starch (R02110, EC 2.4.1.18). Catalysed by 1,4-alpha-glucan branching enzyme: Tter_0327.
* Starch <=> Maltodextrin. Starch + n H2O <=> (n+1) Maltodextrin (R11261, EC 3.2.1.68). Catalysed by isoamylase: Tter_0328.
* D-Glucose 1-phosphate <=> dTDP-glucose. dTTP + D-Glucose 1-phosphate <=> Diphosphate + dTDP-glucose (R02328, EC 2.7.7.24). Catalysed by glucose-1-phosphate thymidylyltransferase: Tter_1304.
* L-Arogenate <=> L-Phenylalanine. L-Arogenate <=> L-Phenylalanine + H2O + CO2 (R00691, EC 4.2.1.51). Catalysed by prephenate dehydratase: Tter_0877.
* trans,trans-Farnesyl diphosphate <=> di-trans,poly-cis-Undecaprenyl diphosphate. trans,trans-Farnesyl diphosphate + 8 Isopentenyl diphosphate <=> di-trans,poly-cis-Undecaprenyl diphosphate + 8 Diphosphate (R06447, EC 2.5.1.31). Catalysed by undecaprenyl diphosphate synthase: Tter_1516.
* trans,trans-Farnesyl diphosphate <=> all-trans-Octaprenyl diphosphate. trans,trans-Farnesyl diphosphate + 5 Isopentenyl diphosphate <=> all-trans-Octaprenyl diphosphate + 5 Diphosphate (R09248, EC 2.5.1.90). Catalysed by octaprenyl-diphosphate synthase: Tter_1365.
